Lactobacillus acetotolerans strain UBA4926 (Tjmoutinho/Lactobacillus): Peptidoglycan biosynthesis
Organism: Lactobacillus acetotolerans
7 reactions and 5 genes.
The model file names no subsystems; reactions are grouped by the subsystem or pathway that their identifiers have in BiGG, VMH, KEGG or MetaCyc, so a group may be only a fragment of its pathway.

1. UDP-N-acetylmuramoyl-L-alanyl-D-glutamate:L-lysine gamma-ligase (ADP-forming), EC 6.3.2.7
   ATP + L-Lysine + UDP-N-acetylmuramoyl-L-alanyl-D-glutamate ⇌ ADP + Phosphate + H+ + UDP-N-acetylmuramoyl-L-alanyl-D-glutamyl-L-lysine  (cytosol)
   Genes: 1600_._14_._peg_._825

2. Undecaprenyl-diphosphate phosphohydrolase, EC 3.6.1.27
   H2O + Bactoprenyl diphosphate → Phosphate + 2 H+ + Undecaprenylphosphate  (cytosol)
   Genes: 1600_._14_._peg_._1458

3. UDPMurAc(oyl-L-Ala-D-gamma-Glu-L-Lys-D-Ala-D-Ala):undecaprenyl-phosphate phospho-N-acetylmuramoyl-pentapeptide-transferase, EC 2.7.8.13
   Undecaprenylphosphate + UDPMurAc(oyl-L-Ala-D-gamma-Glu-L-Lys-D-Ala-D-Ala) ⇌ UMP + MurAc(oyl-L-Ala-D-gamma-Glu-L-Lys-D-Ala-D-Ala)-diphospho- undecaprenol  (cytosol)
   Genes: 1600_._14_._peg_._1192

4. UDP-N-acetylmuramoyl-L-alanyl-gamma-D-glutamyl-meso-2,6-diaminopimeloyl-D-alanyl-D-alanine:undecaprenyl-phosphate phospho-N-acetylmuramoyl-pentapeptide-transferase, EC 2.7.8.13
   Undecaprenylphosphate + UDP-N-acetylmuramoyl-L-alanyl-D-glutamyl-6-carboxy-L-lysyl-D-alanyl- D-alanine ⇌ UMP + Undecaprenyl-diphospho-N-acetylmuramoyl-L-alanyl-D-glutamyl-meso-2-6-diaminopimeloyl-D-alanyl-D-alanine  (cytosol)
   Genes: 1600_._14_._peg_._1192

5. UDP-N-acetyl-D-glucosamine:undecaprenyl-diphospho-N-acetylmuramoyl-L-alanyl-gamma-D-glutamyl-meso-2,6-diaminopimeloyl-D-alanyl-D-alanine 4-beta-N-acetylglucosaminlytransferase, EC 2.4.1.227
   UDP-N-acetylglucosamine + Undecaprenyl-diphospho-N-acetylmuramoyl-L-alanyl-D-glutamyl-meso-2-6-diaminopimeloyl-D-alanyl-D-alanine ⇌ UDP + Undecaprenyl-diphospho-N-acetylmuramoyl--N-acetylglucosamine-L-ala-D-glu-meso-2-6-diaminopimeloyl-D-ala-D-ala  (cytosol)
   Genes: 1600_._14_._peg_._1194

6. UDP-N-acetyl-D-glucosamine:N-acetyl-alpha-D-muramyl(oyl-L-Ala-gamma-D-Glu-L-Lys-D-Ala-D-Ala)-diphosphoundecaprenol 4-beta-N-acetylglucosaminlytransferase, EC 2.4.1.227
   UDP-N-acetylglucosamine + MurAc(oyl-L-Ala-D-gamma-Glu-L-Lys-D-Ala-D-Ala)-diphospho- undecaprenol ⇌ UDP + Undecaprenyl-diphospho-N-acetylmuramoyl-(N-acetylglucosamine)-L-alanyl-gamma-D-glutamyl-L-lysyl-D-alanyl-D-alanine  (cytosol)
   Genes: 1600_._14_._peg_._1194

7. Undecaprenyl-diphospho-N-acetylmuramoyl-(N-acetylglucosamine)-L-alanyl-gamma-D-glutamyl-L-lysyl-D-alanyl-D-alanine:ammonia ligase (ADP-forming), EC 6.3.5.-
   ATP + NH3 + Undecaprenyl-diphospho-N-acetylmuramoyl-(N-acetylglucosamine)-L-alanyl-gamma-D-glutamyl-L-lysyl-D-alanyl-D-alanine → ADP + Phosphate + H+ + Undecaprenyl-diphospho-N-acetylmuramoyl-(N-acetylglucosamine)-L-alanyl-D-isoglutaminyl-L-lysyl-D-alanyl-D-alanine  (cytosol)
   Genes: 1600_._14_._peg_._817